A KEGG organism pathway
Organism: Aurantimonas sp. HBX-1 (Prokaryotes > Bacteria > Alphaproteobacteria > Aurantimonas)
Derived from the reference map by orthology, which does not show that the pathway is active here.
Only part of this genome's gene assignments is listed here. (part 2 of 6)

## Reaction sequence 12 (genes listed for only part of it)
4) 15,9'-dicis-Phytofluene <=> 9,15,9'-tricis-zeta-Carotene. Reaction R09654.
5) 9,15,9'-tricis-zeta-Carotene <=> 9,9'-dicis-zeta-Carotene. Reaction R09655.
6) 9,9'-dicis-zeta-Carotene <=> 7,9,9'-tricis-Neurosporene. Reaction R09656.
7) 7,9,9'-tricis-Neurosporene <=> 7,9,7',9'-tetracis-Lycopene. Reaction R09658.
8) 7,9,7',9'-tetracis-Lycopene <=> Lycopene. Reaction R07512.
9) From the product of step 2: 15-cis-Phytoene <=> all-trans-Phytofluene. 15-cis-Phytoene + Acceptor <=> all-trans-Phytofluene + Reduced acceptor (R09692, EC 1.3.99.28, 1.3.99.29, 1.3.99.31). Catalysed by phytoene desaturase: LXB15_16110.
10) all-trans-Phytofluene <=> all-trans-zeta-Carotene. all-trans-Phytofluene + Acceptor <=> all-trans-zeta-Carotene + Reduced acceptor (R04787, EC 1.3.99.28, 1.3.99.29, 1.3.99.31). Catalysed by phytoene desaturase: LXB15_16110.
11) all-trans-zeta-Carotene <=> all-trans-Neurosporene. all-trans-zeta-Carotene + Reduced acceptor + Oxygen <=> all-trans-Neurosporene + 2 H2O + Acceptor (R04798, EC 1.3.99.26, 1.3.99.28, 1.3.99.31). Catalysed by phytoene desaturase: LXB15_16110.
12) all-trans-Neurosporene <=> Lycopene. all-trans-Neurosporene + Reduced acceptor + Oxygen <=> Lycopene + Acceptor + 2 H2O (R04800, EC 1.3.99.26, 1.3.99.31). Catalysed by phytoene desaturase: LXB15_16110.

## Reaction sequence 13
1) D-Glucose 1-phosphate <=> ADP-glucose. ATP + D-Glucose 1-phosphate <=> Diphosphate + ADP-glucose (R00948, EC 2.7.7.27). Catalysed by glucose-1-phosphate adenylyltransferase: glgC (LXB15_16220).
2) ADP-glucose <=> Amylose. ADP-glucose + Amylose <=> ADP + Amylose (R02421, EC 2.4.1.21). Catalysed by starch synthase: glgA (LXB15_16225).
3) Amylose <=> Starch (R02110, EC 2.4.1.18). Catalysed by 1,4-alpha-glucan branching enzyme: glgB (LXB15_01240).
4) Starch <=> Maltodextrin. Starch + n H2O <=> (n+1) Maltodextrin (R11261, EC 3.2.1.68). Catalysed by isoamylase: glgX (LXB15_08755).
5) Maltodextrin <=> 1-alpha-D-[(1->4)-alpha-D-Glucosyl](n-1)-alpha-D-glucopyranoside (R01824, EC 5.4.99.15). Catalysed by (1->4)-alpha-D-glucan 1-alpha-D-glucosylmutase: treY (LXB15_01290).
6) 1-alpha-D-[(1->4)-alpha-D-Glucosyl](n-1)-alpha-D-glucopyranoside <=> alpha,alpha-Trehalose. 1-alpha-D-[(1->4)-alpha-D-Glucosyl](n-1)-alpha-D-glucopyranoside + H2O <=> alpha,alpha-Trehalose + Maltodextrin (R11256, EC 3.2.1.141). Catalysed by maltooligosyltrehalose trehalohydrolase: treZ (LXB15_01280).

## Reaction sequence 14 (genes listed for only part of it)
1) AMP <=> IMP. Reaction R00181.
2) IMP <=> Inosine. IMP + H2O <=> Inosine + Orthophosphate (R01126, EC 3.1.3.5). Catalysed by 5'/3'-nucleotidase: surE (LXB15_08145); 5'-nucleotidase / UDP-sugar diphosphatase: LXB15_18855.
3) From the substrate of step 1: AMP <=> Adenosine. AMP + H2O <=> Adenosine + Orthophosphate (R00183, EC 3.1.3.5). Catalysed by 5'/3'-nucleotidase: surE; 5'-nucleotidase / UDP-sugar diphosphatase: LXB15_18855.
4) Adenosine <=> Inosine. Adenosine + H2O <=> Inosine + Ammonia (R01560, EC 3.5.4.4). Catalysed by purine-nucleoside/S-methyl-5'-thioadenosine phosphorylase / adenosine deaminase: pgeF (LXB15_04805).
5) Inosine <=> Hypoxanthine. Inosine + Orthophosphate <=> Hypoxanthine + alpha-D-Ribose 1-phosphate (R01863, EC 2.4.2.1). Catalysed by purine-nucleoside/S-methyl-5'-thioadenosine phosphorylase / adenosine deaminase: pgeF.
6) Hypoxanthine <=> Xanthine. Hypoxanthine + NAD+ + H2O <=> Xanthine + NADH + H+ (R01768, EC 1.17.1.4). Catalysed by xanthine dehydrogenase YagS FAD-binding subunit: LXB15_02480; xanthine dehydrogenase small subunit: xdhA (LXB15_01180); xanthine dehydrogenase large subunit: xdhB (LXB15_01185); xanthine dehydrogenase YagT iron-sulfur-binding subunit: LXB15_00925, LXB15_02485.
7) Xanthine <=> Urate. Xanthine + NAD+ + H2O <=> Urate + NADH + H+ (R02103, EC 1.17.1.4). Catalysed by xanthine dehydrogenase YagS FAD-binding subunit: LXB15_02480; xanthine dehydrogenase small subunit: xdhA; xanthine dehydrogenase large subunit: xdhB; xanthine dehydrogenase YagT iron-sulfur-binding subunit: LXB15_00925, LXB15_02485.

## Reaction sequence 15
1) Lycopene <=> 1-Hydroxy-1,2-dihydrolycopene. Lycopene + H2O <=> 1-Hydroxy-1,2-dihydrolycopene (R07519, EC 4.2.1.131). Catalysed by carotenoid 1,2-hydratase: LXB15_06400.
2) 1-Hydroxy-1,2-dihydrolycopene <=> 3,4-Dehydrorhodopin. 1-Hydroxy-1,2-dihydrolycopene + Acceptor <=> 3,4-Dehydrorhodopin + Reduced acceptor (R07520, EC 1.3.99.27). Catalysed by 1-hydroxycarotenoid 3,4-desaturase: crtI (LXB15_06395).
3) 3,4-Dehydrorhodopin <=> Anhydrorhodovibrin. 3,4-Dehydrorhodopin + S-Adenosyl-L-methionine <=> Anhydrorhodovibrin + S-Adenosyl-L-homocysteine (R07521, EC 2.1.1.210). Catalysed by demethylspheroidene O-methyltransferase: LXB15_06390.
4) Anhydrorhodovibrin <=> Rhodovibrin. Anhydrorhodovibrin + H2O <=> Rhodovibrin (R07522, EC 4.2.1.131). Catalysed by carotenoid 1,2-hydratase: LXB15_06400.
5) Rhodovibrin <=> Hydroxyspirilloxanthin (R07523, EC 1.3.99.27). Catalysed by 1-hydroxycarotenoid 3,4-desaturase: crtI.
6) Hydroxyspirilloxanthin <=> Spirilloxanthin. Hydroxyspirilloxanthin + S-Adenosyl-L-methionine <=> Spirilloxanthin + S-Adenosyl-L-homocysteine (R07524, EC 2.1.1.210). Catalysed by demethylspheroidene O-methyltransferase: LXB15_06390.

## Reaction sequence 16
1) IMP <=> Xanthosine 5'-phosphate. IMP + NAD+ + H2O <=> Xanthosine 5'-phosphate + NADH + H+ (R01130, EC 1.1.1.205). Catalysed by IMP dehydrogenase: guaB (LXB15_03125).
2) Xanthosine 5'-phosphate <=> GMP. ATP + Xanthosine 5'-phosphate + Ammonia <=> AMP + Diphosphate + GMP (R01230, EC 6.3.5.2). Catalysed by GMP synthase (glutamine-hydrolysing): LXB15_11525. Alternatively: ATP + Xanthosine 5'-phosphate + L-Glutamine + H2O <=> AMP + Diphosphate + GMP + L-Glutamate (R01231, EC 6.3.5.2). Catalysed by GMP synthase (glutamine-hydrolysing): LXB15_11525.
3) GMP <=> GDP. ATP + GMP <=> ADP + GDP (R00332, EC 2.7.4.8). Catalysed by guanylate kinase: gmk (LXB15_10935).
4) GDP <=> GTP. ATP + GDP <=> ADP + GTP (R00330, EC 2.7.4.6). Catalysed by nucleoside-diphosphate kinase: ndk (LXB15_10870).

## Reaction sequence 17
1) UMP <=> UDP. ATP + UMP <=> ADP + UDP (R00158, EC 2.7.4.22). Catalysed by uridylate kinase: pyrH (LXB15_09180).
2) UDP <=> UTP. ATP + UDP <=> ADP + UTP (R00156, EC 2.7.4.6). Catalysed by nucleoside-diphosphate kinase: ndk.
3) UTP <=> CTP. ATP + UTP + Ammonia <=> ADP + Orthophosphate + CTP (R00571, EC 6.3.4.2). Catalysed by CTP synthase: LXB15_09070. Alternatively: ATP + UTP + L-Glutamine + H2O <=> ADP + Orthophosphate + CTP + L-Glutamate (R00573, EC 6.3.4.2). Catalysed by CTP synthase: LXB15_09070.
4) CTP <=> CDP. ATP + CDP <=> ADP + CTP (R00570, EC 2.7.4.6). Catalysed by nucleoside-diphosphate kinase: ndk.

## Reaction sequence 18 (genes listed for only part of it)
1) L-Leucine <=> 4-Methyl-2-oxopentanoate. L-Leucine + 2-Oxoglutarate <=> 4-Methyl-2-oxopentanoate + L-Glutamate (R01090, EC 2.6.1.42). Catalysed by branched-chain amino acid aminotransferase: LXB15_03950.
2) 4-Methyl-2-oxopentanoate + Enzyme N6-(lipoyl)lysine => [Dihydrolipoyllysine-residue (2-methylpropanoyl)transferase] S-(3-methylbutanoyl)dihydrolipoyllysine. Reaction R07601 then R07602.
3) [Dihydrolipoyllysine-residue (2-methylpropanoyl)transferase] S-(3-methylbutanoyl)dihydrolipoyllysine <=> 3-Methylbutanoyl-CoA + Enzyme N6-(dihydrolipoyl)lysine. 3-Methylbutanoyl-CoA + Enzyme N6-(dihydrolipoyl)lysine <=> CoA + [Dihydrolipoyllysine-residue (2-methylpropanoyl)transferase] S-(3-methylbutanoyl)dihydrolipoyllysine (R04097, EC 2.3.1.168). Catalysed by 2-oxoisovalerate dehydrogenase E2 component (dihydrolipoyl transacylase): LXB15_17960.
4) Enzyme N6-(dihydrolipoyl)lysine <=> Enzyme N6-(lipoyl)lysine. Reaction R07618 (lpdA), as in step 6 of reaction sequence 2.
5) From the product of step 3: 3-Methylbutanoyl-CoA <=> 3-Methylcrotonyl-CoA. 3-Methylbutanoyl-CoA + FAD <=> 3-Methylcrotonyl-CoA + FADH2 (R04095, EC 1.3.8.7). Catalysed by acyl-CoA dehydrogenase: LXB15_14610.
6) 3-Methylcrotonyl-CoA <=> 3-Methylglutaconyl-CoA. Reaction R04138.
7) 3-Methylglutaconyl-CoA <=> (S)-3-Hydroxy-3-methylglutaryl-CoA. Reaction R02085.
8) (S)-3-Hydroxy-3-methylglutaryl-CoA <=> Acetoacetate. (S)-3-Hydroxy-3-methylglutaryl-CoA <=> Acetyl-CoA + Acetoacetate (R01360, EC 4.1.3.4). Catalysed by hydroxymethylglutaryl-CoA lyase: LXB15_13540, LXB15_15400.

## Reaction sequence 19
1) beta-D-Glucose 6-phosphate <=> D-Glucono-1,5-lactone 6-phosphate. beta-D-Glucose 6-phosphate + NADP+ <=> D-Glucono-1,5-lactone 6-phosphate + NADPH + H+ (R02736, EC 1.1.1.363, 1.1.1.49). Catalysed by glucose-6-phosphate 1-dehydrogenase: zwf (LXB15_16640). Alternatively: beta-D-Glucose 6-phosphate + NAD+ <=> D-Glucono-1,5-lactone 6-phosphate + NADH + H+ (R10907, EC 1.1.1.363). Catalysed by glucose-6-phosphate 1-dehydrogenase: zwf.
2) D-Glucono-1,5-lactone 6-phosphate <=> 6-Phospho-D-gluconate. D-Glucono-1,5-lactone 6-phosphate + H2O <=> 6-Phospho-D-gluconate (R02035, EC 3.1.1.31). Catalysed by 6-phosphogluconolactonase: pgl (LXB15_16645).
3) 6-Phospho-D-gluconate <=> D-Ribulose 5-phosphate. 6-Phospho-D-gluconate + NADP+ <=> D-Ribulose 5-phosphate + CO2 + NADPH + H+ (R01528, EC 1.1.1.44). Catalysed by 6-phosphogluconate dehydrogenase: gndA (LXB15_18040). Alternatively: 6-Phospho-D-gluconate + NAD+ <=> D-Ribulose 5-phosphate + CO2 + NADH + H+ (R10221, EC 1.1.1.343). Catalysed by 6-phosphogluconate dehydrogenase: gndA.

## Reaction sequence 20
1) Pantothenate <=> D-4'-Phosphopantothenate. ATP + Pantothenate <=> ADP + D-4'-Phosphopantothenate (R03018, EC 2.7.1.33). Catalysed by type I pantothenate kinase: coaA (LXB15_19345).
2) D-4'-Phosphopantothenate <=> (R)-4'-Phosphopantothenoyl-L-cysteine. CTP + D-4'-Phosphopantothenate + L-Cysteine <=> CMP + Diphosphate + (R)-4'-Phosphopantothenoyl-L-cysteine (R04231, EC 6.3.2.5). Catalysed by phosphopantothenoylcysteine decarboxylase / phosphopantothenate---cysteine ligase: coaBC (LXB15_18060).
3) (R)-4'-Phosphopantothenoyl-L-cysteine <=> Pantetheine 4'-phosphate. (R)-4'-Phosphopantothenoyl-L-cysteine <=> Pantetheine 4'-phosphate + CO2 (R03269, EC 4.1.1.36). Catalysed by phosphopantothenoylcysteine decarboxylase / phosphopantothenate---cysteine ligase: coaBC.
4) Pantetheine 4'-phosphate <=> Dephospho-CoA. ATP + Pantetheine 4'-phosphate <=> Diphosphate + Dephospho-CoA (R03035, EC 2.7.7.3). Catalysed by pantetheine-phosphate adenylyltransferase: coaD (LXB15_08865).
5) Dephospho-CoA <=> CoA. ATP + Dephospho-CoA <=> ADP + CoA (R00130, EC 2.7.1.24). Catalysed by dephospho-CoA kinase: coaE (LXB15_19420).

## Reaction sequence 21 (genes listed for only part of it)
1) Chorismate <=> Anthranilate. Reaction R00985 or R00986.
2) Anthranilate <=> N-(5-Phospho-D-ribosyl)anthranilate. N-(5-Phospho-D-ribosyl)anthranilate + Diphosphate <=> Anthranilate + 5-Phospho-alpha-D-ribose 1-diphosphate (R01073, EC 2.4.2.18). Catalysed by anthranilate phosphoribosyltransferase: trpD (LXB15_09090).
3) N-(5-Phospho-D-ribosyl)anthranilate <=> 1-(2-Carboxyphenylamino)-1-deoxy-D-ribulose 5-phosphate (R03509, EC 5.3.1.24). Catalysed by phosphoribosylanthranilate isomerase: LXB15_18650.
4) 1-(2-Carboxyphenylamino)-1-deoxy-D-ribulose 5-phosphate <=> Indoleglycerol phosphate. 1-(2-Carboxyphenylamino)-1-deoxy-D-ribulose 5-phosphate <=> Indoleglycerol phosphate + CO2 + H2O (R03508, EC 4.1.1.48). Catalysed by indole-3-glycerol phosphate synthase: trpC (LXB15_09095).
5) Indoleglycerol phosphate <=> L-Tryptophan. L-Serine + Indoleglycerol phosphate <=> L-Tryptophan + D-Glyceraldehyde 3-phosphate + H2O (R02722, EC 4.2.1.20). Catalysed by tryptophan synthase alpha chain: trpA (LXB15_18630); tryptophan synthase beta chain: trpB (LXB15_18645).

## Reaction sequence 22
1) IMP <=> N6-(1,2-Dicarboxyethyl)-AMP. GTP + IMP + L-Aspartate <=> GDP + Orthophosphate + N6-(1,2-Dicarboxyethyl)-AMP (R01135, EC 6.3.4.4). Catalysed by adenylosuccinate synthase: LXB15_13815.
2) N6-(1,2-Dicarboxyethyl)-AMP <=> AMP. N6-(1,2-Dicarboxyethyl)-AMP <=> Fumarate + AMP (R01083, EC 4.3.2.2). Catalysed by adenylosuccinate lyase: purB.
3) AMP <=> ADP. ATP + AMP <=> 2 ADP (R00127, EC 2.7.4.3). Catalysed by adenylate kinase: LXB15_09405.
4) ADP <=> ATP. ATP + NDP <=> ADP + Nucleoside triphosphate (R00331, EC 2.7.4.6). Catalysed by nucleoside-diphosphate kinase: ndk.

## Reaction sequence 23 (genes listed for only part of it)
1) L-Aspartate <=> 4-Phospho-L-aspartate. Reaction R00480.
2) 4-Phospho-L-aspartate <=> L-Aspartate 4-semialdehyde. Reaction R02291 (LXB15_19775), as in step 2 of reaction sequence 7.
3) L-Aspartate 4-semialdehyde <=> L-2,4-Diaminobutanoate. L-Glutamate + L-Aspartate 4-semialdehyde <=> 2-Oxoglutarate + L-2,4-Diaminobutanoate (R06977, EC 2.6.1.76). Catalysed by diaminobutyrate-2-oxoglutarate transaminase: ectB (LXB15_00020).
4) L-2,4-Diaminobutanoate <=> N(gamma)-Acetyldiaminobutyrate. L-2,4-Diaminobutanoate + Acetyl-CoA <=> N(gamma)-Acetyldiaminobutyrate + CoA (R06978, EC 2.3.1.178). Catalysed by L-2,4-diaminobutyric acid acetyltransferase: ectA (LXB15_00025).
5) N(gamma)-Acetyldiaminobutyrate <=> Ectoine. N(gamma)-Acetyldiaminobutyrate <=> H2O + Ectoine (R06979, EC 4.2.1.108). Catalysed by L-ectoine synthase: LXB15_00015.

## Reaction sequence 24 (genes listed for only part of it)
1) L-Histidine <=> Urocanate. L-Histidine <=> Urocanate + Ammonia (R01168, EC 4.3.1.3). Catalysed by histidine ammonia-lyase: hutH (LXB15_06630).
2) Urocanate <=> 4-Imidazolone-5-propanoate. 4-Imidazolone-5-propanoate <=> Urocanate + H2O (R02914, EC 4.2.1.49). Catalysed by urocanate hydratase: hutU (LXB15_06640).
3) 4-Imidazolone-5-propanoate <=> N-Formimino-L-glutamate. 4-Imidazolone-5-propanoate + H2O <=> N-Formimino-L-glutamate (R02288, EC 3.5.2.7). Catalysed by imidazolonepropionase: hutI (LXB15_06625).
4) N-Formimino-L-glutamate <=> N-Formyl-L-glutamate. Reaction R02286.
5) N-Formyl-L-glutamate <=> L-Glutamate. N-Formyl-L-glutamate + H2O <=> Formate + L-Glutamate (R00525, EC 3.5.1.68). Catalysed by N-formylglutamate deformylase: hutG (LXB15_06635).

## Reaction sequence 25 (genes listed for only part of it)
1) D-Fructose 6-phosphate + D-Glyceraldehyde 3-phosphate <=> D-Erythrose 4-phosphate + D-Xylulose 5-phosphate (R01067, EC 2.2.1.1). Catalysed by transketolase: LXB15_02945.
2) D-Erythrose 4-phosphate + D-Fructose 6-phosphate <=> Sedoheptulose 7-phosphate + D-Glyceraldehyde 3-phosphate. Reaction R08575.
3) Sedoheptulose 7-phosphate + D-Glyceraldehyde 3-phosphate <=> D-Ribose 5-phosphate + D-Xylulose 5-phosphate (R01641, EC 2.2.1.1). Catalysed by transketolase: LXB15_02945.
4) D-Xylulose 5-phosphate <=> D-Ribulose 5-phosphate. D-Ribulose 5-phosphate <=> D-Xylulose 5-phosphate (R01529, EC 5.1.3.1). Catalysed by ribulose-phosphate 3-epimerase: rpe (LXB15_16045).
5) D-Ribulose 5-phosphate <=> D-Ribose 5-phosphate. D-Ribose 5-phosphate <=> D-Ribulose 5-phosphate (R01056, EC 5.3.1.6). Catalysed by ribose 5-phosphate isomerase A: rpiA (LXB15_07575).

## Reaction sequence 26
1) beta-D-Glucose 6-phosphate <=> D-Glucono-1,5-lactone 6-phosphate. Reaction R02736 (zwf), as in step 1 of reaction sequence 19.
2) D-Glucono-1,5-lactone 6-phosphate <=> 6-Phospho-D-gluconate. Reaction R02035 (pgl), as in step 2 of reaction sequence 19.
3) 6-Phospho-D-gluconate <=> 2-Dehydro-3-deoxy-6-phospho-D-gluconate. 6-Phospho-D-gluconate <=> 2-Dehydro-3-deoxy-6-phospho-D-gluconate + H2O (R02036, EC 4.2.1.12). Catalysed by phosphogluconate dehydratase: edd (LXB15_16650).
4) 2-Dehydro-3-deoxy-6-phospho-D-gluconate <=> D-Glyceraldehyde 3-phosphate + Pyruvate (R05605, EC 4.1.2.14). Catalysed by 2-dehydro-3-deoxyphosphogluconate aldolase / (4S)-4-hydroxy-2-oxoglutarate aldolase: eda (LXB15_03305).

## Reaction sequence 27
1) Glycine + Lipoylprotein <=> [Protein]-S8-aminomethyldihydrolipoyllysine + CO2 (R03425, EC 1.4.4.2). Catalysed by glycine cleavage system P protein (glycine dehydrogenase): gcvP (LXB15_11865).
2) [Protein]-S8-aminomethyldihydrolipoyllysine + Tetrahydrofolate <=> Dihydrolipoylprotein + 5,10-Methylenetetrahydrofolate + Ammonia (R04125, EC 2.1.2.10). Catalysed by glycine cleavage system T protein (aminomethyltransferase): gcvT (LXB15_11855).
3) Dihydrolipoylprotein <=> Lipoylprotein. Dihydrolipoylprotein + NAD+ <=> Lipoylprotein + NADH + H+ (R03815, EC 1.8.1.4). Catalysed by dihydrolipoyl dehydrogenase: lpdA.
4) From the substrate of step 2: Glycine + Tetrahydrofolate <=> Ammonia + 5,10-Methylenetetrahydrofolate. Glycine + Tetrahydrofolate + NAD+ <=> 5,10-Methylenetetrahydrofolate + Ammonia + CO2 + NADH + H+ (R01221, EC 1.4.1.27). Catalysed by glycine cleavage system P protein (glycine dehydrogenase): gcvP; dihydrolipoyl dehydrogenase: lpdA; glycine cleavage system T protein (aminomethyltransferase): gcvT; glycine cleavage system H protein: gcvH (LXB15_11860).

## Reaction sequence 28
1) 3-Methyl-2-oxobutanoic acid + Acetyl-CoA <=> alpha-Isopropylmalate. alpha-Isopropylmalate + CoA <=> Acetyl-CoA + 3-Methyl-2-oxobutanoic acid + H2O (R01213, EC 2.3.3.13). Catalysed by 2-isopropylmalate synthase: leuA (LXB15_04625).
2) alpha-Isopropylmalate => (2R,3S)-3-Isopropylmalate. alpha-Isopropylmalate <=> 2-Isopropylmaleate + H2O (R03968, EC 4.2.1.33). Catalysed by 3-isopropylmalate/(R)-2-methylmalate dehydratase large subunit: leuC (LXB15_20515); 3-isopropylmalate/(R)-2-methylmalate dehydratase small subunit: leuD (LXB15_19810). Then: (2R,3S)-3-Isopropylmalate <=> 2-Isopropylmaleate + H2O (R04001, EC 4.2.1.33). Catalysed by 3-isopropylmalate/(R)-2-methylmalate dehydratase large subunit: leuC; 3-isopropylmalate/(R)-2-methylmalate dehydratase small subunit: leuD.
3) (2R,3S)-3-Isopropylmalate <=> 4-Methyl-2-oxopentanoate. (2R,3S)-3-Isopropylmalate + NAD+ <=> (2S)-2-Isopropyl-3-oxosuccinate + NADH + H+ (R04426, EC 1.1.1.85). Catalysed by 3-isopropylmalate dehydrogenase: leuB (LXB15_19795). Then: 4-Methyl-2-oxopentanoate + CO2 <=> (2S)-2-Isopropyl-3-oxosuccinate (R01652). Non-enzymatic.

## Reaction sequence 29
1) Octanoyl-[acp] <=> [Lipoyl-carrier protein E2]-N6-octanoyl-L-lysine. Octanoyl-[acp] + Lipoyl-carrier protein E2 <=> [Lipoyl-carrier protein E2]-N6-octanoyl-L-lysine + Acyl-carrier protein (R12427, EC 2.3.1.181). Catalysed by lipoyl(octanoyl) transferase: lipB (LXB15_09315).
2) [Lipoyl-carrier protein E2]-N6-octanoyl-L-lysine <=> Enzyme N6-(dihydrolipoyl)lysine. [Lipoyl-carrier protein E2]-N6-octanoyl-L-lysine + [Fe-S] cluster scaffold protein carrying a [4Fe-4S]2+ cluster + 2 S-Adenosyl-L-methionine + 2 Reduced [2Fe-2S] ferredoxin + 8 H+ <=> Enzyme N6-(dihydrolipoyl)lysine + [Fe-S] cluster scaffold protein + 2 Hydrogen sulfide + 4 Fe2+ + 2 L-Methionine + 2 5'-Deoxyadenosine + 2 Oxidized [2Fe-2S] ferredoxin (R12423, EC 2.8.1.8). Catalysed by lipoyl synthase: lipA (LXB15_09005).
3) From the substrate of step 1: Octanoyl-[acp] <=> [Glycine cleavage system H]-N6-octanoyl-L-lysine. Octanoyl-[acp] + Glycine cleavage system H <=> [Glycine cleavage system H]-N6-octanoyl-L-lysine + Acyl-carrier protein (R12428, EC 2.3.1.181). Catalysed by lipoyl(octanoyl) transferase: lipB.
4) [Glycine cleavage system H]-N6-octanoyl-L-lysine <=> Dihydrolipoylprotein. [Glycine cleavage system H]-N6-octanoyl-L-lysine + [Fe-S] cluster scaffold protein carrying a [4Fe-4S]2+ cluster + 2 S-Adenosyl-L-methionine + 2 Reduced [2Fe-2S] ferredoxin + 8 H+ <=> Dihydrolipoylprotein + [Fe-S] cluster scaffold protein + 2 Hydrogen sulfide + 4 Fe2+ + 2 L-Methionine + 2 5'-Deoxyadenosine + 2 Oxidized [2Fe-2S] ferredoxin (R12424, EC 2.8.1.8). Catalysed by lipoyl synthase: lipA.

## Reaction sequence 30
1) GMP <=> Guanosine. GMP + H2O <=> Guanosine + Orthophosphate (R01227, EC 3.1.3.5). Catalysed by 5'/3'-nucleotidase: surE; 5'-nucleotidase / UDP-sugar diphosphatase: LXB15_18855.
2) Guanosine <=> Guanine. Guanosine + Orthophosphate <=> Guanine + alpha-D-Ribose 1-phosphate (R02147, EC 2.4.2.1). Catalysed by purine-nucleoside/S-methyl-5'-thioadenosine phosphorylase / adenosine deaminase: pgeF.
3) Guanine <=> Xanthine. Guanine + H2O <=> Xanthine + Ammonia (R01676, EC 3.5.4.3). Catalysed by guanine deaminase: guaD (LXB15_01220).
4) Xanthine <=> Urate. Reaction R02103 (LXB15_02480, xdhA, xdhB, LXB15_00925, LXB15_02485), as in step 7 of reaction sequence 14.

## Reaction sequence 31
1) Choline <=> Betaine aldehyde. Choline + Acceptor <=> Betaine aldehyde + Reduced acceptor (R01025, EC 1.1.99.1). Catalysed by choline dehydrogenase: betA (LXB15_18845).
2) Betaine aldehyde <=> Betaine. Betaine aldehyde + NAD+ + H2O <=> Betaine + NADH + 2 H+ (R02565, EC 1.2.1.8). Catalysed by betaine-aldehyde dehydrogenase: betB (LXB15_17990). Alternatively: Betaine aldehyde + NADP+ + H2O <=> Betaine + NADPH + 2 H+ (R02566, EC 1.2.1.8). Catalysed by betaine-aldehyde dehydrogenase: betB.

## Reaction sequence 32
1) Carbamoyl phosphate + L-Ornithine <=> L-Citrulline. Carbamoyl phosphate + L-Ornithine <=> Orthophosphate + L-Citrulline (R01398, EC 2.1.3.3). Catalysed by ornithine carbamoyltransferase: argF (LXB15_14025).
2) L-Citrulline + L-Aspartate <=> N-(L-Arginino)succinate. ATP + L-Citrulline + L-Aspartate <=> AMP + Diphosphate + N-(L-Arginino)succinate (R01954, EC 6.3.4.5). Catalysed by argininosuccinate synthase: LXB15_20270.
3) N-(L-Arginino)succinate <=> L-Arginine + Fumarate. N-(L-Arginino)succinate <=> Fumarate + L-Arginine (R01086, EC 4.3.2.1). Catalysed by argininosuccinate lyase: argH (LXB15_01690).

## Reaction sequence 33
1) L-Serine <=> O-Acetyl-L-serine. L-Serine + Acetyl-CoA <=> O-Acetyl-L-serine + CoA (R00586, EC 2.3.1.30). Catalysed by serine O-acetyltransferase: cysE (LXB15_09740).
2) O-Acetyl-L-serine + Hydrogen sulfide <=> L-Cysteine. O-Acetyl-L-serine + Hydrogen sulfide <=> L-Cysteine + Acetate (R00897, EC 2.5.1.47). Catalysed by cysteine synthase: LXB15_10050.

## Reaction sequence 34 (genes listed for only part of it)
1) Dimethylallyl diphosphate + Isopentenyl diphosphate <=> Geranyl diphosphate. Dimethylallyl diphosphate + Isopentenyl diphosphate <=> Diphosphate + Geranyl diphosphate (R01658, EC 2.5.1.1). Catalysed by farnesyl diphosphate synthase: LXB15_01340.
2) Geranyl diphosphate + Isopentenyl diphosphate <=> trans,trans-Farnesyl diphosphate. Geranyl diphosphate + Isopentenyl diphosphate <=> Diphosphate + trans,trans-Farnesyl diphosphate (R02003, EC 2.5.1.10). Catalysed by farnesyl diphosphate synthase: LXB15_01340.
3) trans,trans-Farnesyl diphosphate + Isopentenyl diphosphate <=> Geranylgeranyl diphosphate. Reaction R02061.

## Reaction sequence 35 (genes listed for only part of it)
1) L-Glutamate <=> L-Glutamyl 5-phosphate. ATP + L-Glutamate <=> ADP + L-Glutamyl 5-phosphate (R00239, EC 2.7.2.11). Catalysed by glutamate 5-kinase: proB (LXB15_00500).
2) L-Glutamyl 5-phosphate <=> L-Glutamate 5-semialdehyde. Reaction R03313.
3) L-Glutamate 5-semialdehyde <=> (S)-1-Pyrroline-5-carboxylate. L-Glutamate 5-semialdehyde <=> (S)-1-Pyrroline-5-carboxylate + H2O (R03314). Non-enzymatic.
4) (S)-1-Pyrroline-5-carboxylate <=> L-Proline. L-Proline + NADP+ <=> (S)-1-Pyrroline-5-carboxylate + NADPH + H+ (R01251, EC 1.5.1.2). Catalysed by pyrroline-5-carboxylate reductase: proC (LXB15_04830).

## Reaction sequence 36 (genes listed for only part of it)
1) alpha-D-Glucose <=> alpha-D-Glucose 6-phosphate. ATP + alpha-D-Glucose <=> ADP + alpha-D-Glucose 6-phosphate (R01786, EC 2.7.1.2). Catalysed by glucokinase: LXB15_17860; glucokinase: LXB15_06505.
2) alpha-D-Glucose 6-phosphate <=> D-Glucose 1-phosphate. Reaction R00959.
3) D-Glucose 1-phosphate <=> UDP-glucose. UTP + D-Glucose 1-phosphate <=> Diphosphate + UDP-glucose (R00289, EC 2.7.7.9). Catalysed by UTP--glucose-1-phosphate uridylyltransferase: galU (LXB15_14315).

## Reaction sequence 37 (genes listed for only part of it)
1) Nitrate <=> Nitrite. Reaction R00791 or R00794 or R00796 or R00798.
2) Nitrite <=> Ammonia. Ammonia + 3 NAD+ + 2 H2O <=> Nitrite + 3 NADH + 3 H+ (R00787, EC 1.7.1.4). Catalysed by nitrite reductase [NAD(P)H] small subunit: nirD (LXB15_00715); nitrite reductase [NAD(P)H] large subunit: nirB (LXB15_00720). Alternatively: Ammonia + 3 NADP+ + 2 H2O <=> Nitrite + 3 NADPH + 3 H+ (R00789, EC 1.7.1.4). Catalysed by nitrite reductase [NAD(P)H] small subunit: nirD; nitrite reductase [NAD(P)H] large subunit: nirB.

## Reaction sequence 38
1) L-Proline <=> (S)-1-Pyrroline-5-carboxylate. L-Proline + Quinone <=> (S)-1-Pyrroline-5-carboxylate + Hydroquinone (R01253, EC 1.5.5.2). Catalysed by RHH-type transcriptional regulator, proline utilization regulon repressor / proline dehydrogenase / delta 1-pyrroline-5-carboxylate dehydrogenase: putA (LXB15_04575).
2) (S)-1-Pyrroline-5-carboxylate <=> L-Glutamate 5-semialdehyde. L-Glutamate 5-semialdehyde <=> (S)-1-Pyrroline-5-carboxylate + H2O (R03314). Non-enzymatic.
3) L-Glutamate 5-semialdehyde <=> L-Glutamate. L-Glutamate 5-semialdehyde + NADP+ + H2O <=> L-Glutamate + NADPH + H+ (R13148, EC 1.2.1.88). Catalysed by RHH-type transcriptional regulator, proline utilization regulon repressor / proline dehydrogenase / delta 1-pyrroline-5-carboxylate dehydrogenase: putA.

## Reaction sequence 39 (genes listed for only part of it)
1) Lycopene <=> gamma-Carotene (R05341, EC 5.5.1.19). Catalysed by lycopene beta-cyclase: crtY (LXB15_16115).
2) gamma-Carotene <=> beta-Carotene (R03824, EC 5.5.1.19). Catalysed by lycopene beta-cyclase: crtY.
3) beta-Carotene => beta-Cryptoxanthin. Reaction R07558.
4) beta-Cryptoxanthin => Zeaxanthin. Reaction R07559.

## Reaction sequence 40 (genes listed for only part of it)
1) Palmitoyl-CoA <=> trans-Hexadec-2-enoyl-CoA. Palmitoyl-CoA + FAD <=> trans-Hexadec-2-enoyl-CoA + FADH2 (R01279, EC 1.3.8.7). Catalysed by acyl-CoA dehydrogenase: LXB15_14610.
2) trans-Hexadec-2-enoyl-CoA <=> (S)-3-Hydroxyhexadecanoyl-CoA. (S)-3-Hydroxyhexadecanoyl-CoA <=> trans-Hexadec-2-enoyl-CoA + H2O (R04738, EC 4.2.1.17). Catalysed by enoyl-CoA hydratase: LXB15_05520; 3-hydroxyacyl-CoA dehydrogenase / enoyl-CoA hydratase / 3-hydroxybutyryl-CoA epimerase: LXB15_15840.
3) (S)-3-Hydroxyhexadecanoyl-CoA <=> 3-Oxopalmitoyl-CoA. (S)-3-Hydroxyhexadecanoyl-CoA + NAD+ <=> 3-Oxopalmitoyl-CoA + NADH + H+ (R04737, EC 1.1.1.35). Catalysed by 3-hydroxyacyl-CoA dehydrogenase / enoyl-CoA hydratase / 3-hydroxybutyryl-CoA epimerase: LXB15_15840.
4) 3-Oxopalmitoyl-CoA <=> Tetradecanoyl-CoA + Acetyl-CoA. Reaction R03991.
5) Tetradecanoyl-CoA <=> trans-Tetradec-2-enoyl-CoA. Tetradecanoyl-CoA + FAD <=> trans-Tetradec-2-enoyl-CoA + FADH2 (R03990, EC 1.3.8.7). Catalysed by acyl-CoA dehydrogenase: LXB15_14610.
6) trans-Tetradec-2-enoyl-CoA <=> (S)-3-Hydroxytetradecanoyl-CoA. (S)-3-Hydroxytetradecanoyl-CoA <=> trans-Tetradec-2-enoyl-CoA + H2O (R04740, EC 4.2.1.17). Catalysed by enoyl-CoA hydratase: LXB15_05520; 3-hydroxyacyl-CoA dehydrogenase / enoyl-CoA hydratase / 3-hydroxybutyryl-CoA epimerase: LXB15_15840.
7) (S)-3-Hydroxytetradecanoyl-CoA <=> 3-Oxotetradecanoyl-CoA. (S)-3-Hydroxytetradecanoyl-CoA + NAD+ <=> 3-Oxotetradecanoyl-CoA + NADH (R04739, EC 1.1.1.35). Catalysed by 3-hydroxyacyl-CoA dehydrogenase / enoyl-CoA hydratase / 3-hydroxybutyryl-CoA epimerase: LXB15_15840.
8) 3-Oxotetradecanoyl-CoA <=> Lauroyl-CoA + Acetyl-CoA. Reaction R03858.
9) Lauroyl-CoA <=> 2-trans-Dodecenoyl-CoA. Lauroyl-CoA + FAD <=> 2-trans-Dodecenoyl-CoA + FADH2 (R03857, EC 1.3.8.7). Catalysed by acyl-CoA dehydrogenase: LXB15_14610.
10) 2-trans-Dodecenoyl-CoA <=> (S)-3-Hydroxydodecanoyl-CoA. (S)-3-Hydroxydodecanoyl-CoA <=> 2-trans-Dodecenoyl-CoA + H2O (R04170, EC 4.2.1.17). Catalysed by enoyl-CoA hydratase: LXB15_05520; 3-hydroxyacyl-CoA dehydrogenase / enoyl-CoA hydratase / 3-hydroxybutyryl-CoA epimerase: LXB15_15840.
11) (S)-3-Hydroxydodecanoyl-CoA <=> 3-Oxododecanoyl-CoA. (S)-3-Hydroxydodecanoyl-CoA + NAD+ <=> 3-Oxododecanoyl-CoA + NADH + H+ (R04741, EC 1.1.1.35). Catalysed by 3-hydroxyacyl-CoA dehydrogenase / enoyl-CoA hydratase / 3-hydroxybutyryl-CoA epimerase: LXB15_15840.
12) 3-Oxododecanoyl-CoA <=> Decanoyl-CoA + Acetyl-CoA. Reaction R04742.
13) Decanoyl-CoA <=> trans-Dec-2-enoyl-CoA. Decanoyl-CoA + FAD <=> trans-Dec-2-enoyl-CoA + FADH2 (R04754, EC 1.3.8.7). Catalysed by acyl-CoA dehydrogenase: LXB15_14610.
14) trans-Dec-2-enoyl-CoA <=> (S)-Hydroxydecanoyl-CoA. (S)-Hydroxydecanoyl-CoA <=> trans-Dec-2-enoyl-CoA + H2O (R04744, EC 4.2.1.17). Catalysed by enoyl-CoA hydratase: LXB15_05520; 3-hydroxyacyl-CoA dehydrogenase / enoyl-CoA hydratase / 3-hydroxybutyryl-CoA epimerase: LXB15_15840.
15) (S)-Hydroxydecanoyl-CoA <=> 3-Oxodecanoyl-CoA. Reaction R04743.
16) 3-Oxodecanoyl-CoA <=> Octanoyl-CoA + Acetyl-CoA. Reaction R03778.
17) Octanoyl-CoA <=> trans-Oct-2-enoyl-CoA. Octanoyl-CoA + FAD <=> trans-Oct-2-enoyl-CoA + FADH2 (R03777, EC 1.3.8.7). Catalysed by acyl-CoA dehydrogenase: LXB15_14610.
18) trans-Oct-2-enoyl-CoA <=> (S)-3-Hydroxyoctanoyl-CoA. (S)-3-Hydroxyoctanoyl-CoA <=> trans-Oct-2-enoyl-CoA + H2O (R04746, EC 4.2.1.17). Catalysed by enoyl-CoA hydratase: LXB15_05520; 3-hydroxyacyl-CoA dehydrogenase / enoyl-CoA hydratase / 3-hydroxybutyryl-CoA epimerase: LXB15_15840.
19) (S)-3-Hydroxyoctanoyl-CoA <=> 3-Oxooctanoyl-CoA. (S)-3-Hydroxyoctanoyl-CoA + NAD+ <=> 3-Oxooctanoyl-CoA + NADH + H+ (R04745, EC 1.1.1.35). Catalysed by 3-hydroxyacyl-CoA dehydrogenase / enoyl-CoA hydratase / 3-hydroxybutyryl-CoA epimerase: LXB15_15840.
20) 3-Oxooctanoyl-CoA <=> Hexanoyl-CoA + Acetyl-CoA. Reaction R04747.
21) Hexanoyl-CoA <=> trans-Hex-2-enoyl-CoA. Hexanoyl-CoA + FAD <=> trans-Hex-2-enoyl-CoA + FADH2 (R04751, EC 1.3.8.7). Catalysed by acyl-CoA dehydrogenase: LXB15_14610.
22) trans-Hex-2-enoyl-CoA <=> (S)-Hydroxyhexanoyl-CoA. (S)-Hydroxyhexanoyl-CoA <=> trans-Hex-2-enoyl-CoA + H2O (R04749, EC 4.2.1.17). Catalysed by enoyl-CoA hydratase: LXB15_05520; 3-hydroxyacyl-CoA dehydrogenase / enoyl-CoA hydratase / 3-hydroxybutyryl-CoA epimerase: LXB15_15840.
23) (S)-Hydroxyhexanoyl-CoA <=> 3-Oxohexanoyl-CoA. (S)-Hydroxyhexanoyl-CoA + NAD+ <=> 3-Oxohexanoyl-CoA + NADH + H+ (R04748, EC 1.1.1.35). Catalysed by 3-hydroxyacyl-CoA dehydrogenase / enoyl-CoA hydratase / 3-hydroxybutyryl-CoA epimerase: LXB15_15840.
24) 3-Oxohexanoyl-CoA <=> Butanoyl-CoA + Acetyl-CoA. Acetyl-CoA + Butanoyl-CoA <=> CoA + 3-Oxohexanoyl-CoA (R01177, EC 2.3.1.9). Catalysed by acetyl-CoA C-acetyltransferase: LXB15_01320, LXB15_02185, LXB15_03410.

The pathway described above: Metabolic pathways - Aurantimonas sp. HBX-1
KEGG pathway aub01100
